Biosynthesis of amino acids - Rickettsia rickettsii Sheila Smith
KEGG pathway rri01230
Organism: Rickettsia rickettsii Sheila Smith (Prokaryotes > Bacteria > Alphaproteobacteria > Rickettsia)
The steps and any description are KEGG's general ones. This genome's genes are matched to them by orthology.
Class: Pathway map

[Citrate cycle, first carbon oxidation, oxaloacetate => 2-oxoglutarate (module M00010, complete in this genome)]
1) Oxaloacetate + Acetyl-CoA => Citrate. Citrate + CoA <=> Acetyl-CoA + H2O + Oxaloacetate (R00351, EC 2.3.3.1). Catalysed by citrate synthase: gltA (A1G_07170).
2) Citrate => Isocitrate. Citrate <=> cis-Aconitate + H2O (R01325, EC 4.2.1.3). Catalysed by aconitate hydratase: A1G_06750. Then: Isocitrate <=> cis-Aconitate + H2O (R01900, EC 4.2.1.3). Catalysed by aconitate hydratase: A1G_06750. Alternatively: Citrate <=> Isocitrate (R01324, EC 4.2.1.3). Catalysed by aconitate hydratase: A1G_06750.
3) Isocitrate => 2-Oxoglutarate. Isocitrate + NADP+ <=> Oxalosuccinate + NADPH + H+ (R01899, EC 1.1.1.42). Catalysed by isocitrate dehydrogenase: A1G_02020. Then: Oxalosuccinate <=> 2-Oxoglutarate + CO2 (R00268, EC 1.1.1.42). Catalysed by isocitrate dehydrogenase: A1G_02020. Alternatively: Isocitrate + NADP+ <=> 2-Oxoglutarate + CO2 + NADPH + H+ (R00267, EC 1.1.1.42). Catalysed by isocitrate dehydrogenase: A1G_02020.

[Lysine biosynthesis, succinyl-DAP pathway, aspartate => lysine (module M00016, partly present)]
1) L-Aspartate => 4-Phospho-L-aspartate. ATP + L-Aspartate <=> ADP + 4-Phospho-L-aspartate (R00480, EC 2.7.2.4). Catalysed by aspartate kinase: A1G_06400.
2) 4-Phospho-L-aspartate => L-Aspartate 4-semialdehyde. L-Aspartate 4-semialdehyde + Orthophosphate + NADP+ <=> 4-Phospho-L-aspartate + NADPH + H+ (R02291, EC 1.2.1.11). Catalysed by aspartate-semialdehyde dehydrogenase: A1G_02440.
3) L-Aspartate 4-semialdehyde => (2S,4S)-4-Hydroxy-2,3,4,5-tetrahydrodipicolinate. L-Aspartate 4-semialdehyde + Pyruvate <=> (2S,4S)-4-Hydroxy-2,3,4,5-tetrahydrodipicolinate + H2O (R10147, EC 4.3.3.7). Catalysed by 4-hydroxy-tetrahydrodipicolinate synthase: A1G_03345.
4) (2S,4S)-4-Hydroxy-2,3,4,5-tetrahydrodipicolinate => 2,3,4,5-Tetrahydrodipicolinate. 2,3,4,5-Tetrahydrodipicolinate + NAD+ + H2O <=> (2S,4S)-4-Hydroxy-2,3,4,5-tetrahydrodipicolinate + NADH + H+ (R04198, EC 1.17.1.8). Catalysed by 4-hydroxy-tetrahydrodipicolinate reductase: A1G_01080. Alternatively: 2,3,4,5-Tetrahydrodipicolinate + NADP+ + H2O <=> (2S,4S)-4-Hydroxy-2,3,4,5-tetrahydrodipicolinate + NADPH + H+ (R04199, EC 1.17.1.8). Catalysed by 4-hydroxy-tetrahydrodipicolinate reductase: A1G_01080.
5) 2,3,4,5-Tetrahydrodipicolinate => N-Succinyl-2-L-amino-6-oxoheptanedioate. Succinyl-CoA + 2,3,4,5-Tetrahydrodipicolinate + H2O <=> CoA + N-Succinyl-2-L-amino-6-oxoheptanedioate (R04365, EC 2.3.1.117). Catalysed by 2,3,4,5-tetrahydropyridine-2,6-dicarboxylate N-succinyltransferase: dapD (A1G_01390).
6) N-Succinyl-2-L-amino-6-oxoheptanedioate => N-Succinyl-LL-2,6-diaminoheptanedioate. Reaction R04475. No gene is listed for this step.
7) N-Succinyl-LL-2,6-diaminoheptanedioate => LL-2,6-Diaminoheptanedioate. N-Succinyl-LL-2,6-diaminoheptanedioate + H2O <=> Succinate + LL-2,6-Diaminoheptanedioate (R02734, EC 3.5.1.18). Catalysed by succinyl-diaminopimelate desuccinylase: A1G_07400.
8) LL-2,6-Diaminoheptanedioate <=> meso-2,6-Diaminoheptanedioate (R02735, EC 5.1.1.7). Catalysed by diaminopimelate epimerase: dapF (A1G_03270).
9) meso-2,6-Diaminoheptanedioate => L-Lysine. Reaction R00451. No gene is listed for this step.

[Further reactions]
3-Methyl-2-oxobutanoic acid <=> L-Valine. L-Valine + 2-Oxoglutarate <=> 3-Methyl-2-oxobutanoic acid + L-Glutamate (R01214, EC 2.6.1.42). Catalysed by branched-chain amino acid aminotransferase: A1G_03340.
(S)-3-Methyl-2-oxopentanoic acid <=> L-Isoleucine. L-Isoleucine + 2-Oxoglutarate <=> (S)-3-Methyl-2-oxopentanoic acid + L-Glutamate (R02199, EC 2.6.1.42). Catalysed by branched-chain amino acid aminotransferase: A1G_03340.
N-Acetyl-L-glutamate => N-Acetyl-L-glutamate 5-phosphate. ATP + N-Acetyl-L-glutamate <=> ADP + N-Acetyl-L-glutamate 5-phosphate (R02649, EC 2.7.2.8). Catalysed by acetylglutamate kinase: A1G_00805.
D-Ribulose 5-phosphate <=> D-Ribose 5-phosphate. D-Ribose 5-phosphate <=> D-Ribulose 5-phosphate (R01056, EC 5.3.1.6). Catalysed by ribose 5-phosphate isomerase B: A1G_02295.
Phenylpyruvate => L-Phenylalanine. L-Phenylalanine + 2-Oxoglutarate <=> Phenylpyruvate + L-Glutamate (R00694, EC 2.6.1.1). Catalysed by aspartate aminotransferase: A1G_00710.
3-(4-Hydroxyphenyl)pyruvate => L-Tyrosine. L-Tyrosine + 2-Oxoglutarate <=> 3-(4-Hydroxyphenyl)pyruvate + L-Glutamate (R00734, EC 2.6.1.1). Catalysed by aspartate aminotransferase: A1G_00710.
L-Aspartate <=> Oxaloacetate. L-Aspartate + 2-Oxoglutarate <=> Oxaloacetate + L-Glutamate (R00355, EC 2.6.1.1). Catalysed by aspartate aminotransferase: A1G_00710.
L-Glutamate => L-Glutamine. ATP + L-Glutamate + Ammonia <=> ADP + Orthophosphate + L-Glutamine (R00253, EC 6.3.1.2). Catalysed by glutamine synthetase: A1G_03805.
Glycine <=> L-Serine. 5,10-Methylenetetrahydrofolate + Glycine + H2O <=> Tetrahydrofolate + L-Serine (R00945, EC 2.1.2.1). Catalysed by glycine hydroxymethyltransferase: glyA (A1G_06305).
L-Leucine <=> 4-Methyl-2-oxopentanoate. L-Leucine + 2-Oxoglutarate <=> 4-Methyl-2-oxopentanoate + L-Glutamate (R01090, EC 2.6.1.42). Catalysed by branched-chain amino acid aminotransferase: A1G_03340.

[Modules complete in this genome]
Citrate cycle, first carbon oxidation, oxaloacetate => 2-oxoglutarate (M00010)
